Oxidative Phosphorylation in an organism or community that the file does not name
Subsystem of M_xanthus_model_V5 (BondonMickael/M_xanthus-E_coli-Predation), a genome-scale metabolic model of an organism or community that the file does not name. It holds 7 reactions and 10 genes.
The model file names no subsystems; reactions are grouped by the subsystem or pathway that their identifiers have in BiGG, VMH, KEGG or MetaCyc, so a group may be only a fragment of its pathway.

1. succinate dehyrdogenase (rxn10126_c)
   FADH2 + Ubiquinone-8 → FAD + H+ + Ubiquinol-8  (cytosol)
   Genes: MXAN_1072 and MXAN_5224 and MXAN_5222 and MXAN_3539 and MXAN_3540

2. quinone reductase [c] (rxn08976_c), EC 1.6.5.2, 1.6.5.3
   2-Demethylmenaquinone 8 + H+ + NADH → 2-Demethylmenaquinol 8 + NAD  (cytosol)
   Genes: MXAN_1442 and MXAN_0385

3. NAD(P) transhydrogenase (periplasm) (rxn09295_c), EC 1.6.1.1
   2 H+ [extracellular space] + NADH [cytosol] + NADP [cytosol] → 2 H+ [cytosol] + NAD [cytosol] + NADPH [cytosol]
   Genes: MXAN_2411

4. hydrogenase (ubiquinone-8: 2 protons) (periplasm) (rxn08734_c), EC 1.18.99.1
   H2 [cytosol] + 2 H+ [cytosol] + Ubiquinone-8 [cytosol] → 2 H+ [extracellular space] + Ubiquinol-8 [cytosol]
   Genes: MXAN_6913

5. Nitrate reductase (Ubiquinol-8) (periplasm) (rxn09001_c), EC 1.7.99.4
   2 H+ [cytosol] + Nitrate [cytosol] + Ubiquinol-8 [cytosol] ⇌ H2O [cytosol] + 2 H+ [extracellular space] + Nitrite [cytosol] + Ubiquinone-8 [cytosol]
   Genes: MXAN_5559

6. NADH dehydrogenase (menaquinone-8 & 0 protons) (rxn08971_c), EC 1.6.5.3
   H+ + Menaquinone 8 + NADH → Menaquinol 8 + NAD  (cytosol)
   Genes: MXAN_1442 and MXAN_0385

7. Nitrate reductase (Menaquinol-8) (periplasm) (rxn09003_c)
   2 H+ [cytosol] + Menaquinol 8 [cytosol] + Nitrate [cytosol] → H2O [cytosol] + 2 H+ [extracellular space] + Menaquinone 8 [cytosol] + Nitrite [cytosol]
   Genes: MXAN_5559